AGORA2 Bacillus subtilis subsp subtilis str SMY: Histidine metabolism
Organism: Bacillus subtilis subsp subtilis str SMY
17 reactions and 19 genes.

1. ATP phosphoribosyltransferase, EC 2.4.2.17
   ATP + 5-Phospho-alpha-D-ribose 1-diphosphate => Diphosphate + 1-(5-Phosphoribosyl)-ATP  (cytosol)
   Genes: 535024.3.2700_2.peg

2. phosphoribosyl-ATP pyrophosphatase, EC 3.6.1.31
   Water + 1-(5-Phosphoribosyl)-ATP => proton + Diphosphate + 1-(5-Phosphoribosyl)-AMP  (cytosol)
   Genes: 535024.3.2693_5_4.peg

3. phosphoribosyl-AMP cyclohydrolase, EC 3.5.4.19
   Water + 1-(5-Phosphoribosyl)-AMP => 1-(5-Phosphoribosyl)-5-[(5-phosphoribosylamino)methylideneamino]imidazole-4-carboxamide  (cytosol)
   Genes: 535024.3.2693_5_4.peg

4. 1-(5-phosphoribosyl)-5-[(5-phosphoribosylamino)methylideneamino)imidazole-4-carboxamide isomerase, EC 5.3.1.16
   1-(5-Phosphoribosyl)-5-[(5-phosphoribosylamino)methylideneamino]imidazole-4-carboxamide <=> 5-[(5-phospho-1-deoxyribulos-1-ylamino)methylideneamino]-1-(5-phosphoribosyl)imidazole-4-carboxamide  (cytosol)
   Genes: 535024.3.2695_6.peg

5. Imidazole-glycerol-3-phosphate synthase, EC 2.4.2.-
   L-glutamine + 5-[(5-phospho-1-deoxyribulos-1-ylamino)methylideneamino]-1-(5-phosphoribosyl)imidazole-4-carboxamide => 5-Amino-1-(5-Phospho-D-ribosyl)imidazole-4-carboxamide + D-erythro-1-(Imidazol-4-yl)glycerol 3-phosphate + L-glutamate + proton  (cytosol)
   Genes: 535024.3.2696_7.peg

6. imidazoleglycerol-phosphate dehydratase, EC 4.2.1.19
   D-erythro-1-(Imidazol-4-yl)glycerol 3-phosphate => Water + 3-(Imidazol-4-yl)-2-oxopropyl phosphate  (cytosol)
   Genes: 535024.3.2697_8.peg

7. Histidinol-phosphate aminotransferase (EC 2.6.1.9)
   2-Oxoglutarate + L-Histidinol phosphate <=> L-glutamate + 3-(Imidazol-4-yl)-2-oxopropyl phosphate  (cytosol)
   Genes: 535024.3.1386_9.peg

8. histidinol-phosphatase, EC 3.1.3.15
   Water + L-Histidinol phosphate => L-Histidinol + hydrogenphosphate  (cytosol)
   Genes: 535024.3.2137_11.peg

9. histidinol dehydrogenase, EC 1.1.1.23
   Water + L-Histidinol + 2 Nicotinamide adenine dinucleotide => 3 proton + L-histidine + 2 Nicotinamide adenine dinucleotide - reduced  (cytosol)
   Genes: 535024.3.2698_15.peg

10. Histidase, EC 4.3.1.3
   L-histidine => Ammonium + Urocanate  (cytosol)
   Genes: SMY_RS21305

11. Urocanase, EC 4.2.1.49
   Water + Urocanate => 4-Imidazolone-5-propanoate  (cytosol)
   Genes: SMY_RS21310

12. Imidazolonepropionase, EC 3.5.2.7
   4-Imidazolone-5-propanoate + Water => N-Formimidoyl-L-glutamate + proton  (cytosol)
   Genes: SMY_RS21315

13. formimidoylglutamase, EC 3.5.3.8
   N-Formimidoyl-L-glutamate + Water + proton => Formamide + L-glutamate  (cytosol)
   Genes: SMY_RS21320

14. L-histidinol:NAD+ oxidoreductase
   L-Histidinol + Nicotinamide adenine dinucleotide <=> proton + L-Histidinal + Nicotinamide adenine dinucleotide - reduced  (cytosol)
   Genes: SMY_RS18990

15. L-histidinal:NAD+ oxidoreductase
   Water + L-Histidinal + Nicotinamide adenine dinucleotide => 2 proton + L-histidine + Nicotinamide adenine dinucleotide - reduced  (cytosol)
   Genes: SMY_RS18990

16. Imidazole Acetaldeyde Dehydrogenase, EC 1.2.1.3
   Water + imidazole-4-acetaldehyde + Nicotinamide adenine dinucleotide => 2 proton + imidazol-4-ylacetate + Nicotinamide adenine dinucleotide - reduced  (cytosol)
   Genes: SMY_RS21560 or SMY_RS20580 or SMY_RS21030 or SMY_RS10685 or SMY_RS04190

17. iad[c] amidohydrolase, EC 3.5.1.4
   Water + Indole-3-acetamide => indole-3-acetate + Ammonium  (cytosol)
   Genes: SMY_RS07600

Genes: 535024.3.2700_2.peg, SMY_RS21320, SMY_RS21305, 535024.3.2698_15.peg, SMY_RS18990, 535024.3.2137_11.peg, 535024.3.1386_9.peg, 535024.3.2696_7.peg, 535024.3.2697_8.peg, SMY_RS21560, SMY_RS20580, SMY_RS21030, SMY_RS10685, SMY_RS04190, SMY_RS07600, SMY_RS21315, 535024.3.2693_5_4.peg, 535024.3.2695_6.peg, SMY_RS21310